# Phosphatidylcholine biosynthesis PC(10:0/24:1(9Z)) (PW002905)

Organism: Saccharomyces cerevisiae S288C
Source: YMDB

## Reactions of these enzymes among the pathway's metabolites
1. PE(10:0/24:1(9Z)) + S-Adenosyl-L-methionine => PE-NMe(10:0/24:1(9Z)) + hydron + S-Adenosylhomocysteine; enzyme: Phosphatidylethanolamine N-methyltransferase (PEM1)
2. PE-NMe(10:0/24:1(9Z)) + S-Adenosylmethionine => PE-NMe2(10:0/24:1(9Z)) + S-Adenosylhomocysteine + Hydrogen Ion; enzyme: Methylene-fatty-acyl-phospholipid synthase (OPI3)
3. PE-NMe2(10:0/24:1(9Z)) + S-Adenosylmethionine => S-Adenosylhomocysteine + Hydrogen Ion + PC(10:0/24:1(9Z)); enzyme: Methylene-fatty-acyl-phospholipid synthase (OPI3)
4. PE-NMe(10:0/24:1(9Z)) + S-Adenosyl-L-methionine => PE-NMe2(10:0/24:1(9Z)) + S-Adenosylhomocysteine + hydron; enzyme: Methylene-fatty-acyl-phospholipid synthase (OPI3)
5. PE(10:0/24:1(9Z)) + S-Adenosylmethionine => PE-NMe(10:0/24:1(9Z)) + Hydrogen Ion + S-Adenosylhomocysteine; enzyme: Phosphatidylethanolamine N-methyltransferase (PEM1)

## Proteins
Phosphatidylethanolamine N-methyltransferase (PEM1, YGR157W, P05374); Methylene-fatty-acyl-phospholipid synthase (OPI3, YJR073C, P05375)

## Metabolites
S-Adenosylhomocysteine; S-Adenosylmethionine; S-Adenosyl-L-methionine; hydron; PA(16:0/16:1(9Z)); PC(10:0/24:1(9Z)); PE-NMe2(10:0/24:1(9Z)); PE-NMe(10:0/24:1(9Z)); PE(10:0/24:1(9Z))